Biosynthesis of secondary metabolites - Streptomyces xanthophaeus (part 3 of 3)
KEGG pathway sxt01110
Organism: Streptomyces xanthophaeus (Prokaryotes > Bacteria > Actinomycetota > Streptomyces)
The steps and any description are KEGG's general ones. This genome's genes are matched to them by orthology.

Further reactions:
Phosphatidylcholine <=> 1,2-Diacyl-sn-glycerol. Phosphatidylcholine + H2O <=> 1,2-Diacyl-sn-glycerol + Choline phosphate (R01312, EC 3.1.4.3). Catalysed by phospholipase C: plcN_1 (KPP03845_105261), plcN_2 (KPP03845_105722).
1,2-Diacyl-sn-glycerol <=> Phosphatidate. ATP + 1,2-Diacyl-sn-glycerol <=> ADP + Phosphatidate (R02240, EC 2.7.1.107). Catalysed by diacylglycerol kinase (ATP): dagK_1 (KPP03845_101863).
Links Triacylglycerol and 1,2-Diacyl-sn-glycerol. Triacylglycerol + CoA <=> 1,2-Diacyl-sn-glycerol + Acyl-CoA (R02251, EC 2.3.1.20). Catalysed by wax synthase / diacylglycerol O-acyltransferase: tgs1 (KPP03845_101235).
Phosphatidylethanolamine <=> 1,2-Diacyl-sn-glycerol. Phosphatidylethanolamine + H2O <=> 1,2-Diacyl-sn-glycerol + Ethanolamine phosphate (R02052, EC 3.1.4.3). Catalysed by phospholipase C: plcN_1, plcN_2.
ADP <=> ATP. ATP + NDP <=> ADP + Nucleoside triphosphate (R00331, EC 2.7.4.6). Catalysed by nucleoside-diphosphate kinase: ndkA (KPP03845_102775).
L-Ornithine <=> L-Glutamate 5-semialdehyde. L-Ornithine + 2-Oxoglutarate <=> L-Glutamate 5-semialdehyde + L-Glutamate (R00667, EC 2.6.1.13). Catalysed by ornithine--oxo-acid transaminase: rocD (KPP03845_104622), pigE (KPP03845_106146).
L-Glutamate 5-semialdehyde <=> L-Glutamyl 5-phosphate. L-Glutamate 5-semialdehyde + Orthophosphate + NADP+ <=> L-Glutamyl 5-phosphate + NADPH + H+ (R03313, EC 1.2.1.41). Catalysed by glutamate-5-semialdehyde dehydrogenase: proA (KPP03845_102752).
N-Acetyl-L-glutamate 5-semialdehyde <=> N-Acetyl-L-glutamate 5-phosphate. N-Acetyl-L-glutamate 5-semialdehyde + Orthophosphate + NADP+ <=> N-Acetyl-L-glutamate 5-phosphate + NADPH + H+ (R03443, EC 1.2.1.38). Catalysed by N-acetyl-gamma-glutamyl-phosphate reductase: argC_1 (KPP03845_101823), argC_2 (KPP03845_103624).
S-Adenosylmethioninamine + Putrescine <=> Spermidine. S-Adenosylmethioninamine + Putrescine <=> 5'-Methylthioadenosine + Spermidine (R01920, EC 2.5.1.16). Catalysed by spermidine synthase: speE_3 (KPP03845_103688).
sn-Glycerol 3-phosphate <=> Glycerone phosphate. sn-Glycerol 3-phosphate + NAD+ <=> Glycerone phosphate + NADH + H+ (R00842, EC 1.1.1.94). Catalysed by glycerol-3-phosphate dehydrogenase (NAD(P)+): gpsA (KPP03845_105302).
sn-Glycerol 3-phosphate <=> Glycerone phosphate. sn-Glycerol 3-phosphate + NADP+ <=> Glycerone phosphate + NADPH + H+ (R00844, EC 1.1.1.94). Catalysed by glycerol-3-phosphate dehydrogenase (NAD(P)+): gpsA.
sn-Glycerol 3-phosphate <=> Glycerone phosphate. sn-Glycerol 3-phosphate + FAD <=> Glycerone phosphate + FADH2 (R00848, EC 1.1.5.3). Catalysed by glycerol-3-phosphate dehydrogenase: glpD (KPP03845_101893), glpD2 (KPP03845_104571).
D-Ribulose 5-phosphate <=> D-Xylulose 5-phosphate (R01529, EC 5.1.3.1). Catalysed by ribulose-phosphate 3-epimerase: rpe (KPP03845_101707).
2-Polyprenyl-6-methoxy-1,4-benzoquinone <=> 2-Polyprenyl-3-methyl-6-methoxy-1,4-benzoquinone. 2-Polyprenyl-6-methoxy-1,4-benzoquinone + S-Adenosyl-L-methionine <=> 2-Polyprenyl-3-methyl-6-methoxy-1,4-benzoquinone + S-Adenosyl-L-homocysteine (R08774). Catalysed by demethylmenaquinone methyltransferase / 2-methoxy-6-polyprenyl-1,4-benzoquinol methylase: menG_2.
D-Fructose 6-phosphate <=> D-Fructose 1,6-bisphosphate. ATP + D-Fructose 6-phosphate <=> ADP + D-Fructose 1,6-bisphosphate (R00756, EC 2.7.1.11). Catalysed by ATP-dependent phosphofructokinase / diphosphate-dependent phosphofructokinase: pfkA2_1 (KPP03845_101452), pfp (KPP03845_102367), pfkA2_2 (KPP03845_105155).
D-Fructose 1,6-bisphosphate <=> Glycerone phosphate + D-Glyceraldehyde 3-phosphate (R01068, EC 4.1.2.13). Catalysed by fructose-bisphosphate aldolase, class II: kbaY (KPP03845_101115), fba (KPP03845_103684).
D-Glyceraldehyde 3-phosphate <=> Glycerone phosphate (R01015, EC 5.3.1.1). Catalysed by triosephosphate isomerase (TIM): tpiA (KPP03845_102154).
D-Glyceraldehyde 3-phosphate <=> 3-Phospho-D-glyceroyl phosphate. D-Glyceraldehyde 3-phosphate + Orthophosphate + NAD+ <=> 3-Phospho-D-glyceroyl phosphate + NADH + H+ (R01061, EC 1.2.1.12). Catalysed by glyceraldehyde 3-phosphate dehydrogenase (phosphorylating): gap2_1 (KPP03845_101357), gap2_2 (KPP03845_102156), gap2_3 (KPP03845_107135).
D-Glyceraldehyde 3-phosphate + D-Fructose 6-phosphate <=> D-Erythrose 4-phosphate + D-Xylulose 5-phosphate. D-Fructose 6-phosphate + D-Glyceraldehyde 3-phosphate <=> D-Erythrose 4-phosphate + D-Xylulose 5-phosphate (R01067, EC 2.2.1.1). Catalysed by transketolase: tkt (KPP03845_102146), fas3 (KPP03845_106157), fas2_2 (KPP03845_106158).
D-Glyceraldehyde 3-phosphate + Sedoheptulose 7-phosphate <=> D-Xylulose 5-phosphate + D-Ribose 5-phosphate. Sedoheptulose 7-phosphate + D-Glyceraldehyde 3-phosphate <=> D-Ribose 5-phosphate + D-Xylulose 5-phosphate (R01641, EC 2.2.1.1). Catalysed by transketolase: tkt, fas3, fas2_2.
D-Ribose 5-phosphate <=> 5-Phospho-alpha-D-ribose 1-diphosphate. ATP + D-Ribose 5-phosphate <=> AMP + 5-Phospho-alpha-D-ribose 1-diphosphate (R01049, EC 2.7.6.1). Catalysed by ribose-phosphate pyrophosphokinase: prs (KPP03845_103226).
D-Ribose 5-phosphate <=> D-Ribulose 5-phosphate (R01056, EC 5.3.1.6). Catalysed by ribose 5-phosphate isomerase B: rpiB (KPP03845_102800).
D-Glyceraldehyde 3-phosphate + Sedoheptulose 7-phosphate <=> D-Erythrose 4-phosphate + D-Fructose 6-phosphate. Sedoheptulose 7-phosphate + D-Glyceraldehyde 3-phosphate <=> D-Erythrose 4-phosphate + D-Fructose 6-phosphate (R08575, EC 2.2.1.2). Catalysed by transaldolase: tal_1 (KPP03845_102147).
D-Fructose 6-phosphate <=> D-Fructose 1,6-bisphosphate. D-Fructose 1,6-bisphosphate + H2O <=> D-Fructose 6-phosphate + Orthophosphate (R00762, EC 3.1.3.11). Catalysed by fructose-1,6-bisphosphatase II: glpX (KPP03845_104818).
D-Fructose 6-phosphate <=> D-Fructose 1,6-bisphosphate. Diphosphate + D-Fructose 6-phosphate <=> Orthophosphate + D-Fructose 1,6-bisphosphate (R00764, EC 2.7.1.90). Catalysed by ATP-dependent phosphofructokinase / diphosphate-dependent phosphofructokinase: pfkA2_1, pfp, pfkA2_2.
NDP-2-amino-4-oxo-2,6-dideoxy-D-galactose <=> NDP-2-amino-2,6-dideoxy-D-galactose (R11433). Catalysed by NDP-hexose 4-ketoreductase: tal_2 (KPP03845_104259), tal_3 (KPP03845_104939).
L-2-Aminoadipate <=> 2-Oxoadipate. L-2-Aminoadipate + 2-Oxoglutarate <=> 2-Oxoadipate + L-Glutamate (R01939, EC 2.6.1.39). Catalysed by 2-aminoadipate transaminase: lysN_2.
2-Oxoadipate <=> Glutaryl-CoA. 2-Oxoadipate + CoA + NAD+ <=> Glutaryl-CoA + CO2 + NADH + H+ (R01933, EC 1.2.1.-). Catalysed by dihydrolipoyl dehydrogenase: pdhD.
Glutaryl-CoA <=> Crotonoyl-CoA. Glutaryl-CoA + Electron-transferring flavoprotein <=> Crotonoyl-CoA + Reduced electron-transferring flavoprotein + CO2 (R02488, EC 1.3.8.6). Catalysed by glutaryl-CoA dehydrogenase: mmgC_2 (KPP03845_101983).
1-Deoxypentalenate <=> Pentalenate. 1-Deoxypentalenate + Reduced ferredoxin + Oxygen <=> Pentalenate + Oxidized ferredoxin + H2O (R10158, EC 1.14.15.11). Catalysed by pentalenic acid synthase: KPP03845_100983.
Indole <=> L-Tryptophan. L-Serine + Indole <=> L-Tryptophan + H2O (R00674, EC 4.2.1.20). Catalysed by tryptophan synthase alpha chain: trpA; tryptophan synthase beta chain: trpB_2; tryptophan synthase beta chain: trpB_1.
L-Arginine <=> Urea + L-Ornithine. L-Arginine + H2O <=> L-Ornithine + Urea (R00551, EC 3.5.3.1). Catalysed by arginase: rocF (KPP03845_105990), arg (KPP03845_106990).
L-Arginine <=> L-Citrulline. L-Arginine + H2O <=> L-Citrulline + Ammonia (R00552, EC 3.5.3.6). Catalysed by arginine deiminase: arcA_1 (KPP03845_105636), arcA_2 (KPP03845_107179).
L-Arginine <=> Agmatine. L-Arginine <=> Agmatine + CO2 (R00566, EC 4.1.1.19). Catalysed by arginine decarboxylase: adiA (KPP03845_100157); arginine decarboxylase: speA (KPP03845_101339).
Agmatine <=> N-Carbamoylputrescine. Agmatine + H2O <=> N-Carbamoylputrescine + Ammonia (R01416, EC 3.5.3.12). Catalysed by agmatine deiminase: aguA_1 (KPP03845_105270), aguA_2 (KPP03845_105885), aguA_3 (KPP03845_106524).
Propanoyl-CoA <=> (S)-Methylmalonyl-CoA. ATP + Propanoyl-CoA + HCO3- <=> ADP + Orthophosphate + (S)-Methylmalonyl-CoA (R01859, EC 6.4.1.3). Catalysed by acetyl-CoA/propionyl-CoA/long-chain acyl-CoA carboxylase, biotin carboxylase, biotin carboxyl carrier protein: accC; propionyl-CoA/long-chain acyl-CoA carboxylase carboxyl transferase subunit: accD5 (KPP03845_104698); acyl-CoA carboxylase epsilon subunit: KPP03845_104697.
Prephenate <=> 3-(4-Hydroxyphenyl)pyruvate. Prephenate + NAD+ <=> 3-(4-Hydroxyphenyl)pyruvate + CO2 + NADH + H+ (R01728, EC 1.3.1.12). Catalysed by prephenate dehydrogenase: tyrC (KPP03845_101994).
Isocitrate <=> Oxalosuccinate. Isocitrate + NADP+ <=> Oxalosuccinate + NADPH + H+ (R01899, EC 1.1.1.42). Catalysed by isocitrate dehydrogenase: icd (KPP03845_106176).
Oxalosuccinate <=> 2-Oxoglutarate. Oxalosuccinate <=> 2-Oxoglutarate + CO2 (R00268, EC 1.1.1.42). Catalysed by isocitrate dehydrogenase: icd.
(S)-Malate <=> Fumarate. (S)-Malate <=> Fumarate + H2O (R01082, EC 4.2.1.2). Catalysed by fumarate hydratase, class I: fumB (KPP03845_104815); fumarate hydratase, class II: fumC (KPP03845_104810).
alpha-D-Glucose 6-phosphate <=> beta-D-Glucose 6-phosphate (R02739, EC 5.3.1.9). Catalysed by glucose-6-phosphate isomerase: pgi (KPP03845_102151).
beta-D-Glucose 6-phosphate <=> D-Glucono-1,5-lactone 6-phosphate. beta-D-Glucose 6-phosphate + NADP+ <=> D-Glucono-1,5-lactone 6-phosphate + NADPH + H+ (R02736, EC 1.1.1.363, 1.1.1.49). Catalysed by glucose-6-phosphate 1-dehydrogenase: zwf2 (KPP03845_102148).
D-Glucono-1,5-lactone 6-phosphate <=> 6-Phospho-D-gluconate. D-Glucono-1,5-lactone 6-phosphate + H2O <=> 6-Phospho-D-gluconate (R02035, EC 3.1.1.31). Catalysed by 6-phosphogluconolactonase: pgl_2 (KPP03845_102150).
6-Phospho-D-gluconate <=> D-Ribulose 5-phosphate. 6-Phospho-D-gluconate + NADP+ <=> D-Ribulose 5-phosphate + CO2 + NADPH + H+ (R01528, EC 1.1.1.44). Catalysed by 6-phosphogluconate dehydrogenase: KPP03845_103864, gndA (KPP03845_106295).
6-Phospho-D-gluconate <=> D-Ribulose 5-phosphate. 6-Phospho-D-gluconate + NAD+ <=> D-Ribulose 5-phosphate + CO2 + NADH + H+ (R10221, EC 1.1.1.343). Catalysed by 6-phosphogluconate dehydrogenase: KPP03845_103864, gndA.
beta-D-Glucose 6-phosphate <=> D-Glucono-1,5-lactone 6-phosphate. beta-D-Glucose 6-phosphate + NAD+ <=> D-Glucono-1,5-lactone 6-phosphate + NADH + H+ (R10907, EC 1.1.1.363). Catalysed by glucose-6-phosphate 1-dehydrogenase: zwf2.
alpha-D-Glucose 6-phosphate <=> beta-D-Fructose 6-phosphate (R02740, EC 5.3.1.9). Catalysed by glucose-6-phosphate isomerase: pgi.
alpha-D-Glucose 6-phosphate <=> D-Fructose 6-phosphate (R13199, EC 5.3.1.9). Catalysed by glucose-6-phosphate isomerase: pgi.
D-Glucose 6-phosphate <=> D-Glucose. ATP + D-Glucose <=> ADP + D-Glucose 6-phosphate (R00299, EC 2.7.1.2). Catalysed by glucokinase: glkA_1 (KPP03845_102374), glcK (KPP03845_104200), nanK (KPP03845_105483), glkA_2 (KPP03845_105918).
D-Glucono-1,5-lactone <=> D-Gluconic acid. D-Glucono-1,5-lactone + H2O <=> D-Gluconic acid (R01519, EC 3.1.1.17). Catalysed by gluconolactonase: gnl (KPP03845_103983).
D-Gluconic acid <=> 6-Phospho-D-gluconate. ATP + D-Gluconic acid <=> ADP + 6-Phospho-D-gluconate (R01737, EC 2.7.1.12). Catalysed by gluconokinase: KPP03845_106761.
D-Glucose 6-phosphate <=> D-Fructose 6-phosphate (R00771, EC 5.3.1.9). Catalysed by glucose-6-phosphate isomerase: pgi.
D-Glucose 6-phosphate <=> 1D-myo-Inositol 3-phosphate (R07324, EC 5.5.1.4). Catalysed by myo-inositol-1-phosphate synthase: ino1 (KPP03845_103883).
1D-myo-Inositol 3-phosphate <=> myo-Inositol. 1D-myo-Inositol 3-phosphate + H2O <=> myo-Inositol + Orthophosphate (R01187, EC 3.1.3.25). Catalysed by myo-inositol-1(or 4)-monophosphatase: suhB_1 (KPP03845_105585).
myo-Inositol <=> 2,4,6/3,5-Pentahydroxycyclohexanone. myo-Inositol + NAD+ <=> 2,4,6/3,5-Pentahydroxycyclohexanone + NADH + H+ (R01183, EC 1.1.1.18). Catalysed by myo-inositol 2-dehydrogenase / D-chiro-inositol 1-dehydrogenase: iolG_1 (KPP03845_102902), iolG_2 (KPP03845_105914).
Starch <=> D-Glucose 1-phosphate. Starch + Orthophosphate <=> Amylose + D-Glucose 1-phosphate (R02111, EC 2.4.1.1). Catalysed by glycogen phosphorylase: glgP (KPP03845_105163); 4-alpha-glucanotransferase: malQ (KPP03845_102843).
Starch <=> Maltose + Dextrin. Starch <=> Dextrin + Maltose (R02112, EC 3.2.1.1). Catalysed by alpha-amylase: aml (KPP03845_102463); maltose alpha-D-glucosyltransferase / alpha-amylase: treS (KPP03845_105161).
Maltodextrin <=> Maltose. Maltodextrin + H2O <=> Maltose (R11262, EC 3.2.1.1). Catalysed by alpha-amylase: aml; maltose alpha-D-glucosyltransferase / alpha-amylase: treS.
L-Homoserine <=> O-Succinyl-L-homoserine. Succinyl-CoA + L-Homoserine <=> CoA + O-Succinyl-L-homoserine (R01777, EC 2.3.1.46). Catalysed by homoserine O-acetyltransferase/O-succinyltransferase: metXA (KPP03845_107060).
O-Succinyl-L-homoserine <=> Succinate + L-Cystathionine. O-Succinyl-L-homoserine + L-Cysteine <=> L-Cystathionine + Succinate (R03260, EC 2.5.1.48). Catalysed by cystathionine gamma-synthase: metB_2 (KPP03845_104716).
Succinate <=> Succinyl-CoA. ATP + Succinate + CoA <=> ADP + Orthophosphate + Succinyl-CoA (R00405, EC 6.2.1.5). Catalysed by succinyl-CoA synthetase alpha subunit: sucD (KPP03845_104603); succinyl-CoA synthetase beta subunit: sucC (KPP03845_104602).
Succinate <=> Fumarate. Quinone + Succinate <=> Hydroquinone + Fumarate (R02164, EC 1.3.5.1). Catalysed by succinate dehydrogenase flavoprotein subunit: sdhA_1 (KPP03845_104638), sdhA_2 (KPP03845_104872), frdA (KPP03845_106329); succinate dehydrogenase iron-sulfur subunit: sdhB (KPP03845_104637), frdB_1 (KPP03845_104871), frdB_2 (KPP03845_106330); succinate dehydrogenase cytochrome b subunit: sdhC (KPP03845_104640), KPP03845_106328; succinate dehydrogenase membrane anchor subunit: KPP03845_104639.
L-Threonine <=> Glycine. L-Threonine <=> Glycine + Acetaldehyde (R00751, EC 4.1.2.48). Catalysed by threonine aldolase: ltaE_1 (KPP03845_101218).
L-Threonine <=> 2-Oxobutanoate. L-Threonine <=> 2-Oxobutanoate + Ammonia (R00996, EC 4.3.1.19). Catalysed by threonine dehydratase: tdcB_1, tdcB_2.
Penicillin <=> 6-Aminopenicillanate. Penicillin + H2O <=> Carboxylate + 6-Aminopenicillanate (R02170, EC 3.5.1.11). Catalysed by penicillin G amidase: quiP (KPP03845_103278).
Penicillin <=> Penicilloic acid. Penicillin + H2O <=> Penicilloic acid (R06363, EC 3.5.2.6). Catalysed by beta-lactamase class A: KPP03845_101814.
Fe-coproporphyrin III <=> Coproporphyrin III. Fe-coproporphyrin III + 2 H+ <=> Coproporphyrin III + Fe2+ (R11329, EC 4.99.1.9). Catalysed by protoporphyrin/coproporphyrin ferrochelatase: hemH.
Aminofructose 6-phosphate <=> Iminoerythrose 4-phosphate. Aminofructose 6-phosphate + D-Ribose 5-phosphate <=> Iminoerythrose 4-phosphate + Sedoheptulose 7-phosphate (R06590, EC 2.2.1.1). Catalysed by transketolase: tkt, fas3, fas2_2.
AMP <=> ADP. ATP + AMP <=> 2 ADP (R00127, EC 2.7.4.3). Catalysed by adenylate kinase: adk (KPP03845_104518).
IMP <=> 1-(5'-Phosphoribosyl)-5-formamido-4-imidazolecarboxamide. IMP + H2O <=> 1-(5'-Phosphoribosyl)-5-formamido-4-imidazolecarboxamide (R01127, EC 3.5.4.10). Catalysed by phosphoribosylaminoimidazolecarboxamide formyltransferase / IMP cyclohydrolase: purH (KPP03845_104608).
IMP <=> Xanthosine 5'-phosphate. IMP + NAD+ + H2O <=> Xanthosine 5'-phosphate + NADH + H+ (R01130, EC 1.1.1.205). Catalysed by IMP dehydrogenase: guaB_6 (KPP03845_104565), KPP03845_104566.
Xanthosine 5'-phosphate <=> Xanthine. Xanthosine 5'-phosphate + Diphosphate <=> Xanthine + 5-Phospho-alpha-D-ribose 1-diphosphate (R02142, EC 2.4.2.8). Catalysed by hypoxanthine phosphoribosyltransferase: hpt (KPP03845_103525).
Xanthosine 5'-phosphate <=> Xanthosine. Xanthosine 5'-phosphate + H2O <=> Xanthosine + Orthophosphate (R02719, EC 3.1.3.5). Catalysed by 5'-nucleotidase: KPP03845_100493, yhcR (KPP03845_104113); 5'-nucleotidase: hdpA (KPP03845_102988); 5'/3'-nucleotidase: surE (KPP03845_106548).
Xanthosine <=> Xanthine. Xanthosine + Orthophosphate <=> Xanthine + alpha-D-Ribose 1-phosphate (R02297, EC 2.4.2.1). Catalysed by purine-nucleoside phosphorylase: punA (KPP03845_104688).
L-Asparagine <=> L-Aspartate. L-Asparagine + H2O <=> L-Aspartate + Ammonia (R00485, EC 3.5.1.1). Catalysed by L-asparaginase: ansA (KPP03845_105609).
Sulfate <=> Adenylyl sulfate. ATP + Sulfate <=> Diphosphate + Adenylyl sulfate (R00529, EC 2.7.7.4). Catalysed by sulfate adenylyltransferase subunit 1: cysNC (KPP03845_105754); sulfate adenylyltransferase subunit 2: cysD (KPP03845_105755).
Ethanol <=> Acetaldehyde. Ethanol + NADP+ <=> Acetaldehyde + NADPH + H+ (R00746, EC 1.1.1.2). Catalysed by alcohol dehydrogenase (NADP+): adhc1 (KPP03845_104709).
Ethanol <=> Acetaldehyde. Ethanol + NAD+ <=> Acetaldehyde + NADH + H+ (R00754, EC 1.1.1.1). Catalysed by S-(hydroxymethyl)glutathione dehydrogenase / alcohol dehydrogenase: KPP03845_101936, adhD_1 (KPP03845_102527); acetaldehyde dehydrogenase / alcohol dehydrogenase: adhE (KPP03845_101969).
5-Phosphoribosylamine <=> 5-Phospho-alpha-D-ribose 1-diphosphate. 5-Phosphoribosylamine + Diphosphate + L-Glutamate <=> L-Glutamine + 5-Phospho-alpha-D-ribose 1-diphosphate + H2O (R01072, EC 2.4.2.14). Catalysed by amidophosphoribosyltransferase: purF (KPP03845_104038).
L-Leucine <=> 4-Methyl-2-oxopentanoate. L-Leucine + 2-Oxoglutarate <=> 4-Methyl-2-oxopentanoate + L-Glutamate (R01090, EC 2.6.1.42). Catalysed by branched-chain amino acid aminotransferase: dat_1, ilvE.
Butanoyl-CoA <=> Crotonoyl-CoA. Butanoyl-CoA + NAD+ <=> Crotonoyl-CoA + NADH + H+ (R01171, EC 1.3.1.44). Catalysed by enoyl-[acyl-carrier protein] reductase / trans-2-enoyl-CoA reductase (NAD+): fabV (KPP03845_100575).
Butanoyl-CoA <=> Crotonoyl-CoA. Butanoyl-CoA + FAD <=> FADH2 + Crotonoyl-CoA (R01175, EC 1.3.8.7). Catalysed by acyl-CoA dehydrogenase: acrC_1 (KPP03845_100347), carC (KPP03845_100348), KPP03845_100804, KPP03845_101386, bbsG_1 (KPP03845_101404), bbsG_2 (KPP03845_101921), KPP03845_105644.
alpha-D-Glucose <=> beta-D-Glucose (R01602, EC 5.1.3.3). Catalysed by aldose 1-epimerase: yihR (KPP03845_100314), KPP03845_103686.
beta-D-Glucose <=> beta-D-Glucose 6-phosphate. ATP + beta-D-Glucose <=> ADP + beta-D-Glucose 6-phosphate (R01600, EC 2.7.1.2). Catalysed by glucokinase: glkA_1, glcK, nanK, glkA_2.
beta-D-Glucose <=> beta-D-Glucose 6-phosphate. Polyphosphate + beta-D-Glucose <=> Polyphosphate + beta-D-Glucose 6-phosphate (R02187, EC 2.7.1.63). Catalysed by polyphosphate glucokinase: ppgK (KPP03845_104825).
Apo-[acyl-carrier protein] <=> Acyl-carrier protein. CoA + Apo-[acyl-carrier protein] <=> Adenosine 3',5'-bisphosphate + Acyl-carrier protein (R01625, EC 2.7.8.7). Catalysed by holo-[acyl-carrier protein] synthase: acpS (KPP03845_104536).
alpha-D-Glucose <=> alpha-D-Glucose 6-phosphate. ATP + alpha-D-Glucose <=> ADP + alpha-D-Glucose 6-phosphate (R01786, EC 2.7.1.2). Catalysed by glucokinase: glkA_1, glcK, nanK, glkA_2.
(S)-3-Hydroxybutanoyl-CoA <=> Acetoacetyl-CoA. (S)-3-Hydroxybutanoyl-CoA + NAD+ <=> Acetoacetyl-CoA + NADH + H+ (R01975, EC 1.1.1.35). Catalysed by 3-hydroxyacyl-CoA dehydrogenase / enoyl-CoA hydratase / 3-hydroxybutyryl-CoA epimerase: fadJ_2 (KPP03845_106106).
alpha-D-Glucose <=> alpha-D-Glucose 6-phosphate. Polyphosphate + alpha-D-Glucose <=> Polyphosphate + alpha-D-Glucose 6-phosphate (R02189, EC 2.7.1.63). Catalysed by polyphosphate glucokinase: ppgK.
N-Acetylornithine <=> N-Acetyl-L-glutamate 5-semialdehyde. N-Acetylornithine + 2-Oxoglutarate <=> N-Acetyl-L-glutamate 5-semialdehyde + L-Glutamate (R02283, EC 2.6.1.11). Catalysed by acetylornithine/N-succinyldiaminopimelate aminotransferase: argD_1 (KPP03845_101820), argD_2 (KPP03845_103627).
Prunasin <=> Mandelonitrile. Prunasin + H2O <=> Mandelonitrile + D-Glucose (R02558, EC 3.2.1.21). Catalysed by beta-glucosidase: bglB_1, bglB_2, bglB_3, KPP03845_106482; beta-glucosidase: KPP03845_100103, bglA_1, KPP03845_102951.
Long-chain alcohol <=> Wax ester. Long-chain acyl-CoA + Long-chain alcohol <=> CoA + Wax ester (R13459, EC 2.3.1.75). Catalysed by wax synthase / diacylglycerol O-acyltransferase: tgs1.
dTDP-6-deoxy-beta-L-talose <=> dTDP-4-dehydro-beta-L-rhamnose. dTDP-6-deoxy-beta-L-talose + NADP+ <=> dTDP-4-dehydro-beta-L-rhamnose + NADPH + H+ (R02776, EC 1.1.1.344). Catalysed by dTDP-6-deoxy-L-talose 4-dehydrogenase [NAD(P)+]: tal_2.
Prunasin <=> Amygdalin. Prunasin + D-Glucose <=> Amygdalin + H2O (R02985, EC 3.2.1.21). Catalysed by beta-glucosidase: bglB_1, bglB_2, bglB_3, KPP03845_106482; beta-glucosidase: KPP03845_100103, bglA_1, KPP03845_102951.
(S)-3-Hydroxybutanoyl-CoA <=> Crotonoyl-CoA. (S)-3-Hydroxybutanoyl-CoA <=> Crotonoyl-CoA + H2O (R03026, EC 4.2.1.17). Catalysed by enoyl-CoA hydratase: KPP03845_105186, echA8 (KPP03845_106584); 3-hydroxyacyl-CoA dehydrogenase / enoyl-CoA hydratase / 3-hydroxybutyryl-CoA epimerase: fadJ_2.
(S)-2-Methylbutanoyl-CoA <=> 2-Methylbut-2-enoyl-CoA. (S)-2-Methylbutanoyl-CoA + Acceptor <=> 2-Methylbut-2-enoyl-CoA + Reduced acceptor (R03172, EC 1.3.8.5, 1.3.8.7). Catalysed by acyl-CoA dehydrogenase: acrC_1, carC, KPP03845_100804, KPP03845_101386, bbsG_1, bbsG_2, KPP03845_105644; short-chain 2-methylacyl-CoA dehydrogenase: mmgC_4 (KPP03845_102934).
Links (S)-2-Methylbutanoyl-CoA and CoA. (S)-2-Methylbutanoyl-CoA + Enzyme N6-(dihydrolipoyl)lysine <=> CoA + [Dihydrolipoyllysine-residue (2-methylpropanoyl)transferase] S-(2-methylbutanoyl)dihydrolipoyllysine (R03174, EC 2.3.1.168). Catalysed by 2-oxoisovalerate dehydrogenase E2 component (dihydrolipoyl transacylase): pdhC (KPP03845_103796), bkdB_2 (KPP03845_103812).
5-Phosphoribosylamine <=> 5'-Phosphoribosylglycinamide. ATP + 5-Phosphoribosylamine + Glycine <=> ADP + Orthophosphate + 5'-Phosphoribosylglycinamide (R04144, EC 6.3.4.13). Catalysed by phosphoribosylamine---glycine ligase: purD (KPP03845_104021).
5'-Phosphoribosylglycinamide <=> 5'-Phosphoribosyl-N-formylglycinamide. 10-Formyltetrahydrofolate + 5'-Phosphoribosylglycinamide <=> Tetrahydrofolate + 5'-Phosphoribosyl-N-formylglycinamide (R04325, EC 2.1.2.2). Catalysed by phosphoribosylglycinamide formyltransferase 1: purN (KPP03845_104607).
5'-Phosphoribosyl-N-formylglycinamide <=> 2-(Formamido)-N1-(5'-phosphoribosyl)acetamidine. ATP + 5'-Phosphoribosyl-N-formylglycinamide + L-Glutamine + H2O <=> ADP + Orthophosphate + 2-(Formamido)-N1-(5'-phosphoribosyl)acetamidine + L-Glutamate (R04463, EC 6.3.5.3). Catalysed by phosphoribosylformylglycinamidine synthase subunit PurS: purS (KPP03845_104030); phosphoribosylformylglycinamidine synthase subunit PurQ / glutaminase: purQ; phosphoribosylformylglycinamidine synthase subunit PurL: purL (KPP03845_104032).
2-(Formamido)-N1-(5'-phosphoribosyl)acetamidine <=> Aminoimidazole ribotide. ATP + 2-(Formamido)-N1-(5'-phosphoribosyl)acetamidine <=> ADP + Orthophosphate + Aminoimidazole ribotide (R04208, EC 6.3.3.1). Catalysed by phosphoribosylformylglycinamidine cyclo-ligase: purM (KPP03845_104039).
Aminoimidazole ribotide <=> 5-Carboxyamino-1-(5-phospho-D-ribosyl)imidazole. ATP + Aminoimidazole ribotide + HCO3- <=> ADP + Orthophosphate + 5-Carboxyamino-1-(5-phospho-D-ribosyl)imidazole (R07404, EC 6.3.4.18). Catalysed by 5-(carboxyamino)imidazole ribonucleotide synthase: purK (KPP03845_103165).
5-Carboxyamino-1-(5-phospho-D-ribosyl)imidazole <=> 1-(5-Phospho-D-ribosyl)-5-amino-4-imidazolecarboxylate (R07405, EC 5.4.99.18). Catalysed by 5-(carboxyamino)imidazole ribonucleotide mutase: purE (KPP03845_103164).
1-(5-Phospho-D-ribosyl)-5-amino-4-imidazolecarboxylate <=> 1-(5'-Phosphoribosyl)-5-amino-4-(N-succinocarboxamide)-imidazole. ATP + 1-(5-Phospho-D-ribosyl)-5-amino-4-imidazolecarboxylate + L-Aspartate <=> ADP + Orthophosphate + 1-(5'-Phosphoribosyl)-5-amino-4-(N-succinocarboxamide)-imidazole (R04591, EC 6.3.2.6). Catalysed by phosphoribosylaminoimidazole-succinocarboxamide synthase: purC (KPP03845_104024).
1-(5'-Phosphoribosyl)-5-amino-4-(N-succinocarboxamide)-imidazole <=> 1-(5'-Phosphoribosyl)-5-amino-4-imidazolecarboxamide. 1-(5'-Phosphoribosyl)-5-amino-4-(N-succinocarboxamide)-imidazole <=> Fumarate + 1-(5'-Phosphoribosyl)-5-amino-4-imidazolecarboxamide (R04559, EC 4.3.2.2). Catalysed by adenylosuccinate lyase: purB (KPP03845_101476).
1-(5'-Phosphoribosyl)-5-amino-4-imidazolecarboxamide <=> 1-(5'-Phosphoribosyl)-5-formamido-4-imidazolecarboxamide. 10-Formyltetrahydrofolate + 1-(5'-Phosphoribosyl)-5-amino-4-imidazolecarboxamide <=> Tetrahydrofolate + 1-(5'-Phosphoribosyl)-5-formamido-4-imidazolecarboxamide (R04560, EC 2.1.2.3). Catalysed by phosphoribosylaminoimidazolecarboxamide formyltransferase / IMP cyclohydrolase: purH.
(2S,3S)-3-Hydroxy-2-methylbutanoyl-CoA <=> 2-Methylacetoacetyl-CoA. (2S,3S)-3-Hydroxy-2-methylbutanoyl-CoA + NAD+ <=> 2-Methylacetoacetyl-CoA + NADH + H+ (R04203, EC 1.1.1.35). Catalysed by 3-hydroxyacyl-CoA dehydrogenase / enoyl-CoA hydratase / 3-hydroxybutyryl-CoA epimerase: fadJ_2.
(2S,3S)-3-Hydroxy-2-methylbutanoyl-CoA <=> 2-Methylbut-2-enoyl-CoA. (2S,3S)-3-Hydroxy-2-methylbutanoyl-CoA <=> 2-Methylbut-2-enoyl-CoA + H2O (R04204, EC 4.2.1.17). Catalysed by enoyl-CoA hydratase: KPP03845_105186, echA8; 3-hydroxyacyl-CoA dehydrogenase / enoyl-CoA hydratase / 3-hydroxybutyryl-CoA epimerase: fadJ_2.
2-Octaprenyl-6-methoxy-1,4-benzoquinone <=> 2-Octaprenyl-3-methyl-6-methoxy-1,4-benzoquinone. 2-Octaprenyl-6-methoxy-1,4-benzoquinone + S-Adenosyl-L-methionine <=> 2-Octaprenyl-3-methyl-6-methoxy-1,4-benzoquinone + S-Adenosyl-L-homocysteine (R04990). Catalysed by demethylmenaquinone methyltransferase / 2-methoxy-6-polyprenyl-1,4-benzoquinol methylase: menG_2.
2-Octaprenyl-3-methyl-5-hydroxy-6-methoxy-1,4-benzoquinone <=> Ubiquinone-8. 2-Octaprenyl-3-methyl-5-hydroxy-6-methoxy-1,4-benzoquinone + S-Adenosyl-L-methionine <=> Ubiquinone-8 + S-Adenosyl-L-homocysteine (R05614, EC 2.1.1.64). Catalysed by 2-polyprenyl-6-hydroxyphenyl methylase / 3-demethylubiquinone-9 3-methyltransferase: ubiG_1.
Diplopterol <=> Squalene. Squalene + H2O <=> Diplopterol (R07323, EC 4.2.1.129). Catalysed by squalene-hopene/tetraprenyl-beta-curcumene cyclase: shc (KPP03845_106143).
Butanoyl-CoA <=> Crotonoyl-CoA. Butanoyl-CoA + NADP+ <=> Crotonoyl-CoA + NADPH + H+ (R09738, EC 1.3.1.86). Catalysed by crotonyl-CoA reductase: ccrA2 (KPP03845_105978).
dTDP-6-deoxy-beta-L-talose <=> dTDP-4-dehydro-beta-L-rhamnose. dTDP-6-deoxy-beta-L-talose + NAD+ <=> dTDP-4-dehydro-beta-L-rhamnose + NADH + H+ (R10190, EC 1.1.1.344). Catalysed by dTDP-6-deoxy-L-talose 4-dehydrogenase [NAD(P)+]: tal_2.
Very-long-chain acyl-CoA <=> Very-long-chain alpha-carboxyacyl-CoA. ATP + Very-long-chain acyl-CoA + HCO3- <=> ADP + Orthophosphate + Very-long-chain alpha-carboxyacyl-CoA (R13256, EC 6.4.1.-). Catalysed by acetyl-CoA/propionyl-CoA/long-chain acyl-CoA carboxylase, biotin carboxylase, biotin carboxyl carrier protein: accC; propionyl-CoA/long-chain acyl-CoA carboxylase carboxyl transferase subunit: accD5; acyl-CoA carboxylase epsilon subunit: KPP03845_104697.
Bilirubin <=> Biliverdin. Bilirubin + Oxidised coenzyme F420-(gamma-Glu)n <=> Biliverdin + Reduced coenzyme F420-(gamma-Glu)n (R12481, EC 1.3.98.-). Catalysed by F420H(2)-dependent biliverdin reductase: KPP03845_103698.
Links Very-long-chain acyl-[acyl-carrier protein] and Very-long-chain trans-2-enoyl-[acyl-carrier protein]. Very-long-chain acyl-[acyl-carrier protein] + NAD+ <=> Very-long-chain trans-2-enoyl-[acyl-carrier protein] + NADH + H+ (R13265, EC 1.3.1.118). Catalysed by meromycolic acid enoyl-[acyl-carrier protein] reductase: inhA_1.
UDP-glucose <=> D-Glucose 1-phosphate. UTP + D-Glucose 1-phosphate <=> Diphosphate + UDP-glucose (R00289, EC 2.7.7.9). Catalysed by UTP--glucose-1-phosphate uridylyltransferase: gtaB (KPP03845_103276).
D-Fructose <=> D-Fructose 6-phosphate. ATP + D-Fructose <=> ADP + D-Fructose 6-phosphate (R00760, EC 2.7.1.4). Catalysed by fructokinase: scrK_1 (KPP03845_102165).
Sucrose <=> D-Fructose. Sucrose + H2O <=> D-Fructose + D-Glucose (R00801, EC 3.2.1.20). Catalysed by alpha-glucosidase: KPP03845_101591, malL_1 (KPP03845_102466), malL_2 (KPP03845_102470), treC (KPP03845_105536), malL_3 (KPP03845_106261).
UDP-glucose <=> alpha,alpha'-Trehalose 6-phosphate. UDP-glucose + alpha-D-Glucose 6-phosphate <=> UDP + alpha,alpha'-Trehalose 6-phosphate (R02737, EC 2.4.1.15). Catalysed by trehalose 6-phosphate synthase: otsA (KPP03845_104204).
alpha,alpha'-Trehalose 6-phosphate <=> alpha,alpha-Trehalose. alpha,alpha'-Trehalose 6-phosphate + H2O <=> alpha,alpha-Trehalose + Orthophosphate (R02778, EC 3.1.3.12). Catalysed by trehalose 6-phosphate phosphatase: otsB (KPP03845_104203).
(S)-3-Methyl-2-oxopentanoic acid + Enzyme N6-(lipoyl)lysine <=> [Dihydrolipoyllysine-residue (2-methylpropanoyl)transferase] S-(2-methylbutanoyl)dihydrolipoyllysine + CO2 (R04225, EC 1.2.4.4). Catalysed by 2-oxoisovalerate dehydrogenase E1 component subunit alpha: bkdA_1 (KPP03845_103798), bkdA_2 (KPP03845_103814); 2-oxoisovalerate dehydrogenase E1 component subunit beta: bkdB_1 (KPP03845_103797), bkdB_3 (KPP03845_103813).
Prephytoene diphosphate <=> all-trans-Phytoene + Diphosphate (R07270, EC 2.5.1.32). Catalysed by 15-cis-phytoene synthase: crtB.
Enzyme N6-(dihydrolipoyl)lysine + NAD+ <=> Enzyme N6-(lipoyl)lysine + NADH + H+ (R07618, EC 1.8.1.4). Catalysed by dihydrolipoyl dehydrogenase: pdhD.
Long-chain acyl-[acyl-carrier protein] + NAD+ <=> Long-chain trans-2-enoyl-[acyl-carrier protein] + NADH + H+ (R13261, EC 1.3.1.118). Catalysed by meromycolic acid enoyl-[acyl-carrier protein] reductase: inhA_1.

Other genes on the map:
nos (KPP03845_101240): Nitric oxide synthase oxygenase [K00491; EC 1.14.14.47]
ppdK_1 (KPP03845_102662): Pyruvate, phosphate dikinase [K01006; EC 2.7.9.1]
pvdA (KPP03845_103639): L-ornithine N(5)-monooxygenase [K10531; EC 1.14.13.195, 1.14.13.196]
KPP03845_105886: N-carbamoyl-D-amino acid hydrolase [K12251; EC 3.5.1.53]
KPP03845_105564: L-ornithine/L-arginine 3-hydroxylase [K20157; EC 1.14.11.40]
mmuM_1 (KPP03845_102887): Homocysteine S-methyltransferase [K21169]
sufS_2 (KPP03845_102884): Cysteine desulfurase SufS [K21171]
dauC (KPP03845_102885): Aklanonic acid methyltransferase DauC [K21172]
metC (KPP03845_102886): Cystathionine beta-lyase [K21173]

Modules complete in this genome:
Valine/isoleucine biosynthesis, pyruvate => valine / 2-oxobutanoate => isoleucine (M00019)
Tryptophan biosynthesis, chorismate => tryptophan (M00023)
C10-C20 isoprenoid biosynthesis, bacteria (M00364)
C10-C20 isoprenoid biosynthesis, archaea (M00365)
Histidine biosynthesis, PRPP => histidine (M00026)
Glyoxylate cycle (M00012)
Pantothenate biosynthesis, valine/L-aspartate => pantothenate (M00119)
Threonine biosynthesis, aspartate => homoserine => threonine (M00018)
Heme biosynthesis, plants and bacteria, glutamate => heme (M00121)
C5 isoprenoid biosynthesis, mevalonate pathway (M00095)
C5 isoprenoid biosynthesis, non-mevalonate pathway (M00096)
Leucine biosynthesis, 2-oxoisovalerate => 2-oxoisocaproate (M00432)
Siroheme biosynthesis, glutamyl-tRNA => siroheme (M00846)
Ornithine-ammonia cycle (M00978)
